One subsystem of 203.100 (emmamglass/ProbioticsAndWomensHealth), a genome-scale metabolic model of Campylobacter rectus: 6 reactions and 1 gene.
The model file names no subsystems; reactions are grouped by the subsystem or pathway that their identifiers have in BiGG, VMH, KEGG or MetaCyc, so a group may be only a fragment of its pathway.
The model names genes by KEGG entries, such as crx:CRECT_0206. These are probably homologs, not this organism's own genes.

1. 2-(2'-methylthio)ethylmalate hydroxymutase, EC 5.4.4.-
   2-(2'-Methylthio)ethylmalate <=> 3-(2'-Methylthio)ethylmalate  (cytosol)
   Genes: crx:CRECT_0206

2. 2-(3'-methylthio)heptylmalate hydroxymutase, EC 5.4.4.-
   2-(7'-Methylthio)heptylmalate <=> 3-(7'-Methylthio)heptylmalate  (cytosol)
   Genes: crx:CRECT_0206

3. 2-(3'-methylthio)butylmalate hydroxymutase, EC 5.4.4.-
   2-(4'-Methylthio)butylmalate <=> 3-(4'-Methylthio)butylmalate  (cytosol)
   Genes: crx:CRECT_0206

4. 2-(3'-methylthio)pentylmalate hydroxymutase, EC 5.4.4.-
   2-(5'-Methylthio)pentylmalate <=> 3-(5'-Methylthio)pentylmalate  (cytosol)
   Genes: crx:CRECT_0206

5. 2-(3'-methylthio)hexylmalate hydroxymutase, EC 5.4.4.-
   2-(6'-Methylthio)hexylmalate <=> 3-(6'-Methylthio)hexylmalate  (cytosol)
   Genes: crx:CRECT_0206

6. 2-(3'-methylthio)propylmalate hydroxymutase, EC 5.4.4.-
   2-(3'-Methylthio)propylmalate <=> 3-(3'-Methylthio)propylmalate  (cytosol)
   Genes: crx:CRECT_0206

Subsystem: Glucosinolate biosynthesis